One subsystem of 272831.7 (emmamglass/PATHGENN), a genome-scale metabolic model of Neisseria meningitidis FAM18: 5 reactions and 3 genes.
The model file names no subsystems; reactions are grouped by the subsystem or pathway that their identifiers have in BiGG, VMH, KEGG or MetaCyc, so a group may be only a fragment of its pathway.
Identifiers like nme:NMB1474 are KEGG genes, often of other species, which seem to stand in for this genome's matching genes.

reaction | equation | compartment | EC | gene rule | PMID
4-oxalocrotonate tautomerase | 2-Hydroxymuconate ⇌ 4-Oxalocrotonate | cytosol | 5.3.2.-, 5.3.2.6 | nme:NMB1474 | -
benzoate 1,2-dioxygenase | NADH + O2 + H+ + Benzoate → cis-1,2-dihydroxybenzoate + NAD | cytosol | 1.14.12.10 | bcen:DM39_5093 | -
rxn03898 | NADPH + O2 + H+ + Benzoate → NADP + cis-1,2-dihydroxybenzoate | cytosol | 1.14.12.10 | bcen:DM39_5093 | -
4-Carboxymuconolactone carboxy-lyase | 4-Carboxymuconolactone + H+ → 3-oxoadipate-enol-lactone + CO2 | cytosol | 4.1.1.44 | rsc:RCFBP_11121 | -
4-Hydroxybenzoate,Nadh:Oxygen Oxidoreductase (3-Hydroxylating) | NADH + O2 + H+ + 4-Hydroxybenzoate → Protocatechuate + H2O + NAD | cytosol | 1.14.13.33 | - | -

Subsystem: Benzoate degradation